A KEGG organism pathway
Organism: Cervus canadensis (wapiti) (Eukaryotes > Animals > Mammals > Artiodactyla) (part 2 of 15)
Genes are placed on KEGG's reference pathway by orthology. The organism may not use every step.

[Reaction sequence 5]
3) Isocitrate <=> 2-Oxoglutarate. Isocitrate + NADP+ <=> Oxalosuccinate + NADPH + H+ (R01899, EC 1.1.1.42). Catalysed by isocitrate dehydrogenase: IDH2 (122419806), IDH1 (122426424). Then: Oxalosuccinate <=> 2-Oxoglutarate + CO2 (R00268, EC 1.1.1.42). Catalysed by isocitrate dehydrogenase: IDH2, IDH1. Alternatively: Isocitrate + NADP+ <=> 2-Oxoglutarate + CO2 + NADPH + H+ (R00267, EC 1.1.1.42). Catalysed by isocitrate dehydrogenase: IDH2, IDH1. Alternatively: Isocitrate + NAD+ <=> 2-Oxoglutarate + CO2 + NADH + H+ (R00709, EC 1.1.1.41). Catalysed by isocitrate dehydrogenase (NAD+): IDH3G (122434502), IDH3B (122448118), IDH3A (122455036).
4) 2-Oxoglutarate + Enzyme N6-(lipoyl)lysine => [Dihydrolipoyllysine-residue succinyltransferase] S-succinyldihydrolipoyllysine. 2-Oxoglutarate + Thiamin diphosphate <=> 3-Carboxy-1-hydroxypropyl-ThPP + CO2 (R00621, EC 1.2.4.2). Catalysed by 2-oxoglutarate dehydrogenase E1 component: OGDH (122438526), OGDHL (122446627). Then: 3-Carboxy-1-hydroxypropyl-ThPP + Enzyme N6-(lipoyl)lysine <=> [Dihydrolipoyllysine-residue succinyltransferase] S-succinyldihydrolipoyllysine + Thiamin diphosphate (R03316, EC 1.2.4.2). Catalysed by 2-oxoglutarate dehydrogenase E1 component: OGDH, OGDHL. Alternatively: 2-Oxoglutarate + Enzyme N6-(lipoyl)lysine <=> [Dihydrolipoyllysine-residue succinyltransferase] S-succinyldihydrolipoyllysine + CO2 (R01700, EC 1.2.4.2). Catalysed by 2-oxoglutarate dehydrogenase E1 component: OGDH, OGDHL.
5) [Dihydrolipoyllysine-residue succinyltransferase] S-succinyldihydrolipoyllysine => Succinyl-CoA + Enzyme N6-(dihydrolipoyl)lysine. Succinyl-CoA + Enzyme N6-(dihydrolipoyl)lysine <=> CoA + [Dihydrolipoyllysine-residue succinyltransferase] S-succinyldihydrolipoyllysine (R02570, EC 2.3.1.61). Catalysed by 2-oxoglutarate dehydrogenase E2 component (dihydrolipoamide succinyltransferase): DLST (122443863).
6) Enzyme N6-(dihydrolipoyl)lysine <=> Enzyme N6-(lipoyl)lysine. Enzyme N6-(dihydrolipoyl)lysine + NAD+ <=> Enzyme N6-(lipoyl)lysine + NADH + H+ (R07618, EC 1.8.1.4). Catalysed by dihydrolipoyl dehydrogenase: DLD (122438319).
7) Succinyl-CoA <=> Succinate. GTP + Succinate + CoA <=> GDP + Orthophosphate + Succinyl-CoA (R00432, EC 6.2.1.4). Catalysed by succinyl-CoA synthetase alpha subunit: SUCLG1 (122441723); succinyl-CoA synthetase beta subunit: SUCLG2 (122425158), SUCLA2 (122447391). Alternatively: ITP + Succinate + CoA <=> IDP + Orthophosphate + Succinyl-CoA (R00727, EC 6.2.1.4). Catalysed by succinyl-CoA synthetase alpha subunit: SUCLG1; succinyl-CoA synthetase beta subunit: SUCLG2, SUCLA2.
8) Succinate <=> Fumarate. Quinone + Succinate <=> Hydroquinone + Fumarate (R02164, EC 1.3.5.1). Catalysed by succinate dehydrogenase (ubiquinone) flavoprotein subunit: SDHA (122454570); succinate dehydrogenase (ubiquinone) iron-sulfur subunit: SDHB (122426359), 122427289; succinate dehydrogenase (ubiquinone) cytochrome b560 subunit: SDHC (122430311), 122447513, 122453259; succinate dehydrogenase (ubiquinone) membrane anchor subunit: SDHD (122449644), 122453299, 122453300.
9) Fumarate <=> (S)-Malate. (S)-Malate <=> Fumarate + H2O (R01082, EC 4.2.1.2). Catalysed by fumarate hydratase, class II: FH (122452114).
10) (S)-Malate <=> Oxaloacetate. (S)-Malate + NAD+ <=> Oxaloacetate + NADH + H+ (R00342, EC 1.1.1.37). Catalysed by malate dehydrogenase: MDH1 (122441825); malate dehydrogenase: MDH2 (122433041).

[Reaction sequence 6]
1) beta-D-Glucose 6-phosphate <=> D-Glucono-1,5-lactone 6-phosphate. beta-D-Glucose 6-phosphate + NADP+ <=> D-Glucono-1,5-lactone 6-phosphate + NADPH + H+ (R02736, EC 1.1.1.363, 1.1.1.49). Catalysed by glucose-6-phosphate 1-dehydrogenase: G6PD (122434539); hexose-6-phosphate dehydrogenase: H6PD (122452568). Alternatively: beta-D-Glucose 6-phosphate + NAD+ <=> D-Glucono-1,5-lactone 6-phosphate + NADH + H+ (R10907, EC 1.1.1.363). Catalysed by glucose-6-phosphate 1-dehydrogenase: G6PD.
2) D-Glucono-1,5-lactone 6-phosphate <=> 6-Phospho-D-gluconate. D-Glucono-1,5-lactone 6-phosphate + H2O <=> 6-Phospho-D-gluconate (R02035, EC 3.1.1.31). Catalysed by 6-phosphogluconolactonase: PGLS (122440716); hexose-6-phosphate dehydrogenase: H6PD.
3) 6-Phospho-D-gluconate <=> D-Ribulose 5-phosphate. 6-Phospho-D-gluconate + NADP+ <=> D-Ribulose 5-phosphate + CO2 + NADPH + H+ (R01528, EC 1.1.1.44). Catalysed by 6-phosphogluconate dehydrogenase: PGD (122451830). Alternatively: 6-Phospho-D-gluconate + NAD+ <=> D-Ribulose 5-phosphate + CO2 + NADH + H+ (R10221, EC 1.1.1.343). Catalysed by 6-phosphogluconate dehydrogenase: PGD.
4) D-Ribulose 5-phosphate <=> D-Xylulose 5-phosphate (R01529, EC 5.1.3.1). Catalysed by ribulose-phosphate 3-epimerase: RPE (122426814).
5) From the product of step 3: D-Ribulose 5-phosphate <=> D-Ribose 5-phosphate. D-Ribose 5-phosphate <=> D-Ribulose 5-phosphate (R01056, EC 5.3.1.6). Catalysed by ribose 5-phosphate isomerase A: RPIA (122441771).
6) D-Ribose 5-phosphate + D-Xylulose 5-phosphate <=> Sedoheptulose 7-phosphate + D-Glyceraldehyde 3-phosphate. Sedoheptulose 7-phosphate + D-Glyceraldehyde 3-phosphate <=> D-Ribose 5-phosphate + D-Xylulose 5-phosphate (R01641, EC 2.2.1.1). Catalysed by transketolase: TKTL2 (122422378), TKT (122424643), TKTL1 (122434835).
7) Sedoheptulose 7-phosphate + D-Glyceraldehyde 3-phosphate <=> D-Erythrose 4-phosphate + D-Fructose 6-phosphate (R08575, EC 2.2.1.2). Catalysed by transaldolase: TALDO1 (122430877).
8) D-Erythrose 4-phosphate + D-Xylulose 5-phosphate <=> D-Fructose 6-phosphate + D-Glyceraldehyde 3-phosphate. D-Fructose 6-phosphate + D-Glyceraldehyde 3-phosphate <=> D-Erythrose 4-phosphate + D-Xylulose 5-phosphate (R01067, EC 2.2.1.1). Catalysed by transketolase: TKTL2, TKT, TKTL1.
9) D-Fructose 6-phosphate <=> alpha-D-Glucose 6-phosphate. alpha-D-Glucose 6-phosphate <=> D-Fructose 6-phosphate (R13199, EC 5.3.1.9). Catalysed by glucose-6-phosphate isomerase: GPI (122420831).
10) alpha-D-Glucose 6-phosphate <=> beta-D-Glucose 6-phosphate (R02739, EC 5.3.1.9). Catalysed by glucose-6-phosphate isomerase: GPI.

[Reaction sequence 7]
1) alpha-D-Glucose <=> alpha-D-Glucose 6-phosphate. ATP + alpha-D-Glucose <=> ADP + alpha-D-Glucose 6-phosphate (R01786, EC 2.7.1.1, 2.7.1.2). Catalysed by hexokinase: HK3 (122440049), HK2 (122441464), HK1 (122446471), HKDC1 (122446730); glucokinase: GCK (122438530). Alternatively: alpha-D-Glucose + ADP <=> alpha-D-Glucose 6-phosphate + AMP (R09085, EC 2.7.1.147). Catalysed by ADP-dependent glucokinase: ADPGK (122443130).
2) alpha-D-Glucose 6-phosphate <=> D-Fructose 6-phosphate. Reaction R13199 (GPI), as in step 9 of reaction sequence 6.
3) D-Fructose 6-phosphate <=> D-Fructose 1,6-bisphosphate. ATP + D-Fructose 6-phosphate <=> ADP + D-Fructose 1,6-bisphosphate (R00756, EC 2.7.1.11). Catalysed by 6-phosphofructokinase 1: PFKM (122427814), PFKL (122445406), PFKP (122447904).
4) D-Fructose 1,6-bisphosphate <=> Glycerone phosphate + D-Glyceraldehyde 3-phosphate (R01068, EC 4.1.2.13). Catalysed by fructose-bisphosphate aldolase, class I: ALDOB (122431997), ALDOA (122433601), ALDOC (122448485).
5) Glycerone phosphate <=> D-Glyceraldehyde 3-phosphate. D-Glyceraldehyde 3-phosphate <=> Glycerone phosphate (R01015, EC 5.3.1.1). Catalysed by triosephosphate isomerase (TIM): TPI1 (122423971).
6) D-Glyceraldehyde 3-phosphate <=> 3-Phospho-D-glyceroyl phosphate. D-Glyceraldehyde 3-phosphate + Orthophosphate + NAD+ <=> 3-Phospho-D-glyceroyl phosphate + NADH + H+ (R01061, EC 1.2.1.12). Catalysed by glyceraldehyde 3-phosphate dehydrogenase (phosphorylating): GAPDH (122423367), 122428616, 122429816, 122439480, 122452169; glyceraldehyde-3-phosphate dehydrogenase (phosphorylating), spermatogenic: GAPDHS (122421428).
7) 3-Phospho-D-glyceroyl phosphate <=> 3-Phospho-D-glycerate. ATP + 3-Phospho-D-glycerate <=> ADP + 3-Phospho-D-glyceroyl phosphate (R01512, EC 2.7.2.3). Catalysed by phosphoglycerate kinase: PGK2 (122429683), 122431240, PGK1 (122434969), 122440594, 122454293.
8) 3-Phospho-D-glycerate <=> 2-Phospho-D-glycerate. 2-Phospho-D-glycerate <=> 3-Phospho-D-glycerate (R01518, EC 5.4.2.11). Catalysed by 2,3-bisphosphoglycerate-dependent phosphoglycerate mutase: PGAM2 (122424511), PGAM1 (122446075); bisphosphoglycerate/phosphoglycerate mutase: BPGM (122438665).
9) 2-Phospho-D-glycerate <=> Phosphoenolpyruvate. 2-Phospho-D-glycerate <=> Phosphoenolpyruvate + H2O (R00658, EC 4.2.1.11). Catalysed by enolase 1/2/3: ENO2 (122423269), ENO4 (122445891), ENO3 (122446564), ENO1 (122452488).
10) Phosphoenolpyruvate <=> Pyruvate. ATP + Pyruvate <=> ADP + Phosphoenolpyruvate (R00200, EC 2.7.1.40). Catalysed by pyruvate kinase: PKM (122443122); pyruvate kinase isozymes R/L: PKLR (122432517).

[Reaction sequence 8]
1) Dolichyl phosphate D-mannose + [Protein]-L-serine <=> (Man)1 (Ser/Thr)1. Dolichyl phosphate D-mannose + [Protein]-L-serine <=> Dolichyl phosphate + G13027 (R07620, EC 2.4.1.109). Catalysed by dolichyl-phosphate-mannose-protein mannosyltransferase: POMT1 (122442288), POMT2 (122443904).
2) (Man)1 (Ser/Thr)1 <=> (GlcNAc)1 (Man)1 (Ser/Thr)1. UDP-N-acetyl-D-glucosamine + G13027 <=> UDP + G13087 (R11407, EC 2.4.1.312). Catalysed by protein O-mannose beta-1,4-N-acetylglucosaminyltransferase: POMGNT2 (122424540).
3) (GlcNAc)1 (Man)1 (Ser/Thr)1 <=> O-mannose core M3. G13087 + UDP-N-acetyl-D-galactosamine <=> O-mannose core M3 + UDP (R12292, EC 2.4.1.313). Catalysed by beta-1,3-N-acetylgalactosaminyltransferase 2: B3GALNT2 (122446618).
4) O-mannose core M3 <=> Phospho-core M3. O-mannose core M3 + ATP <=> Phospho-core M3 + ADP (R12293, EC 2.7.1.183). Catalysed by glycoprotein-mannosyl O6-kinase: 122426731, POMK (122432247).
5) New starting compound: CTP + D-Ribitol 5-phosphate <=> CDP-ribitol. CTP + D-Ribitol 5-phosphate <=> Diphosphate + CDP-ribitol (R02921, EC 2.7.7.40). Catalysed by D-ribitol-5-phosphate cytidylyltransferase: CRPPA (122438160).
6) CDP-ribitol + Phospho-core M3 <=> (GalNAc)1 (GlcNAc)1 (Man)1 (Rib-ol)1 (P)2 (Ser/Thr)1. Phospho-core M3 + CDP-ribitol <=> G13093 + CMP (R12294, EC 2.7.8.-). Catalysed by fukutin: FKTN (122431669).
7) (GalNAc)1 (GlcNAc)1 (Man)1 (Rib-ol)1 (P)2 (Ser/Thr)1 <=> (GalNAc)1 (GlcNAc)1 (Man)1 (Rib-ol)2 (P)3 (Ser/Thr)1. G13093 + CDP-ribitol <=> G13094 + CMP (R12295, EC 2.7.8.-). Catalysed by fukutin-related protein: FKRP (122420339).
8) (GalNAc)1 (GlcNAc)1 (Man)1 (Rib-ol)2 (P)3 (Ser/Thr)1 <=> (GalNAc)1 (GlcNAc)1 (Man)1 (Rib-ol)2 (Xyl)1 (P)3 (Ser/Thr)1. UDP-D-xylose + G13094 <=> UDP + G13095 (R12244, EC 2.4.2.61). Catalysed by alpha-dystroglycan beta1,4-xylosyltransferase: RXYLT1 (122427575).
9) (GalNAc)1 (GlcNAc)1 (Man)1 (Rib-ol)2 (Xyl)1 (P)3 (Ser/Thr)1 <=> (GalNAc)1 (GlcA)1 (GlcNAc)1 (Man)1 (Rib-ol)2 (Xyl)1 (P)3 (Ser/Thr)1. G13095 + UDP-D-glucuronate <=> G13096 + UDP (R12296, EC 2.4.1.-). Catalysed by beta-1,4-glucuronyltransferase 1: B4GAT1 (122430868).
10) (GalNAc)1 (GlcA)1 (GlcNAc)1 (Man)1 (Rib-ol)2 (Xyl)1 (P)3 (Ser/Thr)1 <=> (GalNAc)1 (GlcA)1 (GlcNAc)1 (Man)1 (Rib-ol)2 (Xyl)2 (P)3 (Ser/Thr)1. G13096 + UDP-D-xylose <=> G13097 + UDP (R12297, EC 2.4.2.-). Catalysed by glycosyltransferase-like protein LARGE: LARGE1 (122423097), LARGE2 (122449455).
11) (GalNAc)1 (GlcA)1 (GlcNAc)1 (Man)1 (Rib-ol)2 (Xyl)2 (P)3 (Ser/Thr)1 <=> (GalNAc)1 (GlcA)2 (GlcNAc)1 (Man)1 (Rib-ol)2 (Xyl)2 (P)3 (Ser/Thr)1. G13097 + UDP-D-glucuronate <=> G13098 + UDP (R12298, EC 2.4.1.-). Catalysed by glycosyltransferase-like protein LARGE: LARGE1, LARGE2.

[Reaction sequence 9 (genes listed for only part of it)]
1) 5-Phospho-alpha-D-ribose 1-diphosphate + L-Glutamine <=> 5-Phosphoribosylamine. 5-Phosphoribosylamine + Diphosphate + L-Glutamate <=> L-Glutamine + 5-Phospho-alpha-D-ribose 1-diphosphate + H2O (R01072, EC 2.4.2.14). Catalysed by amidophosphoribosyltransferase: PPAT (122428487).
2) 5-Phosphoribosylamine <=> 5'-Phosphoribosylglycinamide. ATP + 5-Phosphoribosylamine + Glycine <=> ADP + Orthophosphate + 5'-Phosphoribosylglycinamide (R04144, EC 6.3.4.13). Catalysed by phosphoribosylamine--glycine ligase / phosphoribosylglycinamide formyltransferase / phosphoribosylformylglycinamidine cyclo-ligase: GART (122428721).
3) 5'-Phosphoribosylglycinamide <=> 5'-Phosphoribosyl-N-formylglycinamide. 10-Formyltetrahydrofolate + 5'-Phosphoribosylglycinamide <=> Tetrahydrofolate + 5'-Phosphoribosyl-N-formylglycinamide (R04325, EC 2.1.2.2). Catalysed by phosphoribosylamine--glycine ligase / phosphoribosylglycinamide formyltransferase / phosphoribosylformylglycinamidine cyclo-ligase: GART.
4) 5'-Phosphoribosyl-N-formylglycinamide <=> 2-(Formamido)-N1-(5'-phosphoribosyl)acetamidine. ATP + 5'-Phosphoribosyl-N-formylglycinamide + L-Glutamine + H2O <=> ADP + Orthophosphate + 2-(Formamido)-N1-(5'-phosphoribosyl)acetamidine + L-Glutamate (R04463, EC 6.3.5.3). Catalysed by phosphoribosylformylglycinamidine synthase: PFAS (122445455).
5) 2-(Formamido)-N1-(5'-phosphoribosyl)acetamidine <=> Aminoimidazole ribotide. ATP + 2-(Formamido)-N1-(5'-phosphoribosyl)acetamidine <=> ADP + Orthophosphate + Aminoimidazole ribotide (R04208, EC 6.3.3.1). Catalysed by phosphoribosylamine--glycine ligase / phosphoribosylglycinamide formyltransferase / phosphoribosylformylglycinamidine cyclo-ligase: GART.
6) Aminoimidazole ribotide <=> 5-Carboxyamino-1-(5-phospho-D-ribosyl)imidazole. Reaction R07404. No gene is listed for this step.
7) 5-Carboxyamino-1-(5-phospho-D-ribosyl)imidazole <=> 1-(5-Phospho-D-ribosyl)-5-amino-4-imidazolecarboxylate. Reaction R07405. No gene is listed for this step.
- Alternative to steps 6-7: Aminoimidazole ribotide <=> 1-(5-Phospho-D-ribosyl)-5-amino-4-imidazolecarboxylate. 1-(5-Phospho-D-ribosyl)-5-amino-4-imidazolecarboxylate <=> Aminoimidazole ribotide + CO2 (R04209, EC 4.1.1.21). Catalysed by phosphoribosylaminoimidazole carboxylase / phosphoribosylaminoimidazole-succinocarboxamide synthase: PAICS (122428484).
8) 1-(5-Phospho-D-ribosyl)-5-amino-4-imidazolecarboxylate <=> 1-(5'-Phosphoribosyl)-5-amino-4-(N-succinocarboxamide)-imidazole. ATP + 1-(5-Phospho-D-ribosyl)-5-amino-4-imidazolecarboxylate + L-Aspartate <=> ADP + Orthophosphate + 1-(5'-Phosphoribosyl)-5-amino-4-(N-succinocarboxamide)-imidazole (R04591, EC 6.3.2.6). Catalysed by phosphoribosylaminoimidazole carboxylase / phosphoribosylaminoimidazole-succinocarboxamide synthase: PAICS.
9) 1-(5'-Phosphoribosyl)-5-amino-4-(N-succinocarboxamide)-imidazole <=> 1-(5'-Phosphoribosyl)-5-amino-4-imidazolecarboxamide. 1-(5'-Phosphoribosyl)-5-amino-4-(N-succinocarboxamide)-imidazole <=> Fumarate + 1-(5'-Phosphoribosyl)-5-amino-4-imidazolecarboxamide (R04559, EC 4.3.2.2). Catalysed by adenylosuccinate lyase: ADSL (122423616).
10) 1-(5'-Phosphoribosyl)-5-amino-4-imidazolecarboxamide <=> 1-(5'-Phosphoribosyl)-5-formamido-4-imidazolecarboxamide. 10-Formyltetrahydrofolate + 1-(5'-Phosphoribosyl)-5-amino-4-imidazolecarboxamide <=> Tetrahydrofolate + 1-(5'-Phosphoribosyl)-5-formamido-4-imidazolecarboxamide (R04560, EC 2.1.2.3). Catalysed by phosphoribosylaminoimidazolecarboxamide formyltransferase / IMP cyclohydrolase: ATIC (122426429).
11) 1-(5'-Phosphoribosyl)-5-formamido-4-imidazolecarboxamide <=> IMP. IMP + H2O <=> 1-(5'-Phosphoribosyl)-5-formamido-4-imidazolecarboxamide (R01127, EC 3.5.4.10). Catalysed by phosphoribosylaminoimidazolecarboxamide formyltransferase / IMP cyclohydrolase: ATIC.

[Reaction sequence 10]
1) L-Lysine <=> N6-(L-1,3-Dicarboxypropyl)-L-lysine. N6-(L-1,3-Dicarboxypropyl)-L-lysine + NADP+ + H2O <=> L-Lysine + 2-Oxoglutarate + NADPH + H+ (R00716, EC 1.5.1.8). Catalysed by alpha-aminoadipic semialdehyde synthase: AASS (122438583).
2) N6-(L-1,3-Dicarboxypropyl)-L-lysine <=> L-2-Aminoadipate 6-semialdehyde. N6-(L-1,3-Dicarboxypropyl)-L-lysine + NAD+ + H2O <=> L-Glutamate + L-2-Aminoadipate 6-semialdehyde + NADH + H+ (R02313, EC 1.5.1.9). Catalysed by alpha-aminoadipic semialdehyde synthase: AASS.
3) L-2-Aminoadipate 6-semialdehyde <=> L-2-Aminoadipate. L-2-Aminoadipate 6-semialdehyde + NAD+ + H2O <=> L-2-Aminoadipate + NADH + H+ (R03102, EC 1.2.1.31). Catalysed by aldehyde dehydrogenase family 7 member A1: 122423739, ALDH7A1 (122440104). Alternatively: L-2-Aminoadipate 6-semialdehyde + NADP+ + H2O <=> L-2-Aminoadipate + NADPH + H+ (R03103, EC 1.2.1.31). Catalysed by aldehyde dehydrogenase family 7 member A1: 122423739, ALDH7A1.
4) L-2-Aminoadipate <=> 2-Oxoadipate. L-2-Aminoadipate + 2-Oxoglutarate <=> 2-Oxoadipate + L-Glutamate (R01939, EC 2.6.1.39). Catalysed by kynurenine/2-aminoadipate aminotransferase: 122452979, 122452981.
5) 2-Oxoadipate + Enzyme N6-(lipoyl)lysine => [Dihydrolipoyllysine-residue succinyltransferase] S-glutaryldihydrolipoyllysine. 2-Oxoadipate + Enzyme N6-(lipoyl)lysine <=> [Dihydrolipoyllysine-residue succinyltransferase] S-glutaryldihydrolipoyllysine + CO2 (R01940, EC 1.2.4.-). Catalysed by 2-oxoadipate dehydrogenase E1 component: DHTKD1 (122448981). Alternatively: 2-Oxoadipate + Thiamin diphosphate <=> 4-Carboxy-1-hydroxybutyryl-ThPP + CO2 (R13166, EC 1.2.4.-). Catalysed by 2-oxoadipate dehydrogenase E1 component: DHTKD1. Then: 4-Carboxy-1-hydroxybutyryl-ThPP + Enzyme N6-(lipoyl)lysine <=> [Dihydrolipoyllysine-residue succinyltransferase] S-glutaryldihydrolipoyllysine + Thiamin diphosphate (R13167, EC 1.2.4.-). Catalysed by 2-oxoadipate dehydrogenase E1 component: DHTKD1.
6) [Dihydrolipoyllysine-residue succinyltransferase] S-glutaryldihydrolipoyllysine => Glutaryl-CoA. Glutaryl-CoA + Enzyme N6-(dihydrolipoyl)lysine <=> CoA + [Dihydrolipoyllysine-residue succinyltransferase] S-glutaryldihydrolipoyllysine (R02571, EC 2.3.1.61). Catalysed by 2-oxoglutarate dehydrogenase E2 component (dihydrolipoamide succinyltransferase): DLST.
- Alternative to steps 5-6: 2-Oxoadipate <=> Glutaryl-CoA. 2-Oxoadipate + CoA + NAD+ <=> Glutaryl-CoA + CO2 + NADH + H+ (R01933, EC 1.2.1.-). Catalysed by dihydrolipoyl dehydrogenase: DLD; 2-oxoglutarate dehydrogenase E2 component (dihydrolipoamide succinyltransferase): DLST; 2-oxoadipate dehydrogenase E1 component: DHTKD1.
7) New starting compound: Enzyme N6-(dihydrolipoyl)lysine <=> Enzyme N6-(lipoyl)lysine. Reaction R07618 (DLD), as in step 6 of reaction sequence 5.
8) From the product of step 6: Glutaryl-CoA <=> Crotonoyl-CoA. Glutaryl-CoA + Electron-transferring flavoprotein <=> Crotonoyl-CoA + Reduced electron-transferring flavoprotein + CO2 (R02488, EC 1.3.8.6). Catalysed by glutaryl-CoA dehydrogenase: GCDH (122440516).
9) Crotonoyl-CoA <=> (S)-3-Hydroxybutanoyl-CoA. Reaction R03026 (ECHS1, EHHADH, HADHA), as in step 26 of reaction sequence 2.
10) (S)-3-Hydroxybutanoyl-CoA <=> Acetoacetyl-CoA. Reaction R01975 (HADH, EHHADH), as in step 27 of reaction sequence 2.

[Reaction sequence 11 (genes listed for only part of it)]
1) L-Methionine <=> S-Adenosyl-L-methionine. Orthophosphate + Diphosphate + S-Adenosyl-L-methionine <=> ATP + L-Methionine + H2O (R00177, EC 2.5.1.6). Catalysed by S-adenosylmethionine synthetase: 122423910, MAT2B (122439594), MAT2A (122441739), MAT1A (122446710).
2) S-Adenosyl-L-methionine <=> S-Adenosylmethioninamine. S-Adenosyl-L-methionine + H+ <=> S-Adenosylmethioninamine + CO2 (R00178, EC 4.1.1.50). Catalysed by S-adenosylmethionine decarboxylase: AMD1 (122422688).
3) S-Adenosylmethioninamine <=> 5'-Methylthioadenosine. S-Adenosylmethioninamine + Putrescine <=> 5'-Methylthioadenosine + Spermidine (R01920, EC 2.5.1.16). Catalysed by spermidine synthase: SRM (122452385).
4) 5'-Methylthioadenosine <=> 5-Methylthio-D-ribose. Reaction R01401. No gene is listed for this step.
5) 5-Methylthio-D-ribose <=> S-Methyl-5-thio-D-ribose 1-phosphate. Reaction R04143. No gene is listed for this step.
- Alternative to steps 4-5: 5'-Methylthioadenosine <=> S-Methyl-5-thio-D-ribose 1-phosphate. 5'-Methylthioadenosine + Orthophosphate <=> Adenine + S-Methyl-5-thio-D-ribose 1-phosphate (R01402, EC 2.4.2.28). Catalysed by 5'-methylthioadenosine phosphorylase: MTAP (122453049); purine-nucleoside/S-methyl-5'-thioadenosine phosphorylase / adenosine deaminase: LACC1 (122447414).
6) S-Methyl-5-thio-D-ribose 1-phosphate <=> S-Methyl-5-thio-D-ribulose 1-phosphate (R04420, EC 5.3.1.23). Catalysed by methylthioribose-1-phosphate isomerase: MRI1 (122440527).
7) S-Methyl-5-thio-D-ribulose 1-phosphate <=> 2,3-Diketo-5-methylthiopentyl-1-phosphate. S-Methyl-5-thio-D-ribulose 1-phosphate <=> 2,3-Diketo-5-methylthiopentyl-1-phosphate + H2O (R07392, EC 4.2.1.109). Catalysed by methylthioribulose-1-phosphate dehydratase: APIP (122449585).
8) 2,3-Diketo-5-methylthiopentyl-1-phosphate <=> 2-Hydroxy-3-keto-5-methylthiopentenyl-1-phosphate. Reaction R07393. No gene is listed for this step.
9) 2-Hydroxy-3-keto-5-methylthiopentenyl-1-phosphate <=> 1,2-Dihydroxy-5-(methylthio)pent-1-en-3-one. Reaction R07394. No gene is listed for this step.
- Alternative to steps 8-9: 2,3-Diketo-5-methylthiopentyl-1-phosphate <=> 1,2-Dihydroxy-5-(methylthio)pent-1-en-3-one. 2,3-Diketo-5-methylthiopentyl-1-phosphate + H2O <=> 1,2-Dihydroxy-5-(methylthio)pent-1-en-3-one + Orthophosphate (R07395, EC 3.1.3.77). Catalysed by enolase-phosphatase E1: ENOPH1 (122428023), 122448711.
10) 1,2-Dihydroxy-5-(methylthio)pent-1-en-3-one <=> 4-Methylthio-2-oxobutanoic acid. 1,2-Dihydroxy-5-(methylthio)pent-1-en-3-one + Oxygen <=> 4-Methylthio-2-oxobutanoic acid + Formate (R07364, EC 1.13.11.54). Catalysed by 1,2-dihydroxy-3-keto-5-methylthiopentene dioxygenase: ADI1 (122431964).
11) 4-Methylthio-2-oxobutanoic acid <=> L-Methionine. 4-Methylthio-2-oxobutanoic acid + L-Glutamate <=> L-Methionine + 2-Oxoglutarate (R07396, EC 2.6.1.5). Catalysed by tyrosine aminotransferase: TAT (122421541).

[Reaction sequence 12]
1) L-Leucine <=> 4-Methyl-2-oxopentanoate. L-Leucine + 2-Oxoglutarate <=> 4-Methyl-2-oxopentanoate + L-Glutamate (R01090, EC 2.6.1.42). Catalysed by branched-chain amino acid aminotransferase: BCAT2 (122420323), BCAT1 (122423309).
2) 4-Methyl-2-oxopentanoate + Enzyme N6-(lipoyl)lysine => [Dihydrolipoyllysine-residue (2-methylpropanoyl)transferase] S-(3-methylbutanoyl)dihydrolipoyllysine. 4-Methyl-2-oxopentanoate + Thiamin diphosphate <=> 3-Methyl-1-hydroxybutyl-ThPP + CO2 (R07601, EC 1.2.4.4). Catalysed by 2-oxoisovalerate dehydrogenase E1 component subunit alpha: BCKDHA (122420712); 2-oxoisovalerate dehydrogenase E1 component subunit beta: BCKDHB (122422561). Then: 3-Methyl-1-hydroxybutyl-ThPP + Enzyme N6-(lipoyl)lysine <=> [Dihydrolipoyllysine-residue (2-methylpropanoyl)transferase] S-(3-methylbutanoyl)dihydrolipoyllysine + Thiamin diphosphate (R07602, EC 1.2.4.4). Catalysed by 2-oxoisovalerate dehydrogenase E1 component subunit alpha: BCKDHA; 2-oxoisovalerate dehydrogenase E1 component subunit beta: BCKDHB.
3) [Dihydrolipoyllysine-residue (2-methylpropanoyl)transferase] S-(3-methylbutanoyl)dihydrolipoyllysine <=> 3-Methylbutanoyl-CoA + Enzyme N6-(dihydrolipoyl)lysine. 3-Methylbutanoyl-CoA + Enzyme N6-(dihydrolipoyl)lysine <=> CoA + [Dihydrolipoyllysine-residue (2-methylpropanoyl)transferase] S-(3-methylbutanoyl)dihydrolipoyllysine (R04097, EC 2.3.1.168). Catalysed by 2-oxoisovalerate dehydrogenase E2 component (dihydrolipoyl transacylase): DBT (122436640).
4) Enzyme N6-(dihydrolipoyl)lysine <=> Enzyme N6-(lipoyl)lysine. Reaction R07618 (DLD), as in step 6 of reaction sequence 5.
5) From the product of step 3: 3-Methylbutanoyl-CoA <=> 3-Methylcrotonyl-CoA. 3-Methylbutanoyl-CoA + FAD <=> 3-Methylcrotonyl-CoA + FADH2 (R04095, EC 1.3.8.4, 1.3.8.7). Catalysed by acyl-CoA dehydrogenase: ACADM; isovaleryl-CoA dehydrogenase: IVD (122443389).
6) 3-Methylcrotonyl-CoA <=> 3-Methylglutaconyl-CoA. ATP + 3-Methylcrotonyl-CoA + HCO3- <=> ADP + Orthophosphate + 3-Methylglutaconyl-CoA (R04138, EC 6.4.1.4). Catalysed by 3-methylcrotonyl-CoA carboxylase alpha subunit: MCCC1 (122444886); 3-methylcrotonyl-CoA carboxylase beta subunit: MCCC2 (122454635).
7) 3-Methylglutaconyl-CoA <=> (S)-3-Hydroxy-3-methylglutaryl-CoA. (S)-3-Hydroxy-3-methylglutaryl-CoA <=> 3-Methylglutaconyl-CoA + H2O (R02085, EC 4.2.1.18). Catalysed by methylglutaconyl-CoA hydratase: AUH (122431676).
8) (S)-3-Hydroxy-3-methylglutaryl-CoA <=> Acetoacetate. (S)-3-Hydroxy-3-methylglutaryl-CoA <=> Acetyl-CoA + Acetoacetate (R01360, EC 4.1.3.4). Catalysed by hydroxymethylglutaryl-CoA lyase: HMGCL (122426207), HMGCLL1 (122429788).

[Reaction sequence 13]
1) 1-Phosphatidyl-D-myo-inositol <=> (GlcNAc)1 (Ino-P)1. UDP-N-acetyl-D-glucosamine + 1-Phosphatidyl-D-myo-inositol <=> UDP + G00143 (R05916, EC 2.4.1.198). Catalysed by phosphatidylinositol N-acetylglucosaminyltransferase subunit A: PIGA (122435273); phosphatidylinositol N-acetylglucosaminyltransferase subunit H: PIGH (122443780); phosphatidylinositol N-acetylglucosaminyltransferase subunit C: PIGC (122451663); phosphatidylinositol N-acetylglucosaminyltransferase subunit Q: PIGQ (122433308); phosphatidylinositol N-acetylglucosaminyltransferase subunit P: 122438403, 122444113, PIGP (122445473); dolichol phosphate-mannose biosynthesis regulatory protein: DPM2 (122442201); phosphatidylinositol N-acetylglucosaminyltransferase subunit Y: PIGY (122421995).
2) (GlcNAc)1 (Ino-P)1 <=> (GlcN)1 (Ino-P)1. G00143 + H2O <=> G00144 + Acetate (R05917, EC 3.5.1.89). Catalysed by N-acetylglucosaminylphosphatidylinositol deacetylase: PIGL (122444738).
3) (GlcN)1 (Ino-P)1 <=> (GlcN)1 (Ino(acyl)-P)1. G00144 + Palmitoyl-CoA <=> G00145 + CoA (R05918, EC 2.3.-.-). Catalysed by glucosaminylphosphatidylinositol acyltransferase: PIGW (122449895).
4) (GlcN)1 (Ino(acyl)-P)1 <=> (GlcN)1 (Ino(acyl)-P)1 (Man)1. Dolichyl phosphate D-mannose + G00145 <=> Dolichyl phosphate + G00146 (R05919, EC 2.4.1.-). Catalysed by GPI mannosyltransferase 1 subunit M: PIGM (122430979); GPI mannosyltransferase 1 subunit X: PIGX (122444741).
5) (GlcN)1 (Ino(acyl)-P)1 (Man)1 <=> (GlcN)1 (Ino(acyl)-P)1 (Man)2. G00146 + Dolichyl phosphate D-mannose <=> G13128 + Dolichyl phosphate (R12350, EC 2.4.1.-). Catalysed by GPI mannosyltransferase 2: PIGV (122426589).
6) (GlcN)1 (Ino(acyl)-P)1 (Man)2 <=> (GlcN)1 (Ino(acyl)-P)1 (Man)2 (EtN)1 (P)1. G13128 + Phosphatidylethanolamine <=> G00148 + 1,2-Diacyl-sn-glycerol (R12351, EC 2.7.-.-). Catalysed by GPI ethanolamine phosphate transferase 1: PIGN (122425661).
7) (GlcN)1 (Ino(acyl)-P)1 (Man)2 (EtN)1 (P)1 <=> (GlcN)1 (Ino(acyl)-P)1 (Man)3 (EtN)1 (P)1. Dolichyl phosphate D-mannose + G00148 <=> Dolichyl phosphate + G00149 (R05922, EC 2.4.1.-). Catalysed by GPI mannosyltransferase 3: PIGB (122443577).
8) (GlcN)1 (Ino(acyl)-P)1 (Man)3 (EtN)1 (P)1 <=> (GlcN)1 (Ino(acyl)-P)1 (Man)3 (EtN)2 (P)2. Phosphatidylethanolamine + G00149 <=> 1,2-Diacyl-sn-glycerol + G13044 (R08107, EC 2.7.-.-). Catalysed by GPI ethanolamine phosphate transferase 2/3 subunit F: PIGF (122441640); GPI ethanolamine phosphate transferase 3 subunit O: PIGO (122453352).
9) (GlcN)1 (Ino(acyl)-P)1 (Man)3 (EtN)2 (P)2 <=> (GlcN)1 (Ino(acyl)-P)1 (Man)3 (EtN)3 (P)3. Phosphatidylethanolamine + G13044 <=> 1,2-Diacyl-sn-glycerol + G13152 (R12702, EC 2.7.-.-). Catalysed by GPI ethanolamine phosphate transferase 2/3 subunit F: PIGF; ethanolamine phosphate transferase 2 subunit G: 122439451.

[Reaction sequence 14]
1) Oxaloacetate <=> Phosphoenolpyruvate. GTP + Oxaloacetate <=> GDP + Phosphoenolpyruvate + CO2 (R00431, EC 4.1.1.32). Catalysed by phosphoenolpyruvate carboxykinase (GTP): PCK2 (122443177), PCK1 (122448662). Alternatively: ITP + Oxaloacetate <=> IDP + Phosphoenolpyruvate + CO2 (R00726, EC 4.1.1.32). Catalysed by phosphoenolpyruvate carboxykinase (GTP): PCK2, PCK1.
2) Phosphoenolpyruvate <=> 2-Phospho-D-glycerate. Reaction R00658 (ENO2, ENO4, ENO3, ENO1), as in step 9 of reaction sequence 7.
3) 2-Phospho-D-glycerate <=> 3-Phospho-D-glycerate. Reaction R01518 (PGAM2, PGAM1, BPGM), as in step 8 of reaction sequence 7.
4) 3-Phospho-D-glycerate <=> 3-Phospho-D-glyceroyl phosphate. Reaction R01512 (PGK2, 122431240, PGK1, 122440594, 122454293), as in step 7 of reaction sequence 7.

The pathway described above: Metabolic pathways - Cervus canadensis (wapiti)
KEGG pathway ccad01100
